output_orthofinder_from_HS (PaulineGHG/aucomana): L-homoserine biosynthesis
Organism: an organism or community that the file does not name
3 reactions and 4 genes.

reaction | equation | compartment | EC | gene rule | PMID
ASPARTATE-SEMIALDEHYDE-DEHYDROGENASE-RXN: aspartate-semialdehyde dehydrogenase | NADP+ + L-aspartate 4-semialdehyde + phosphate <-> L-aspartyl-4-phosphate + NADPH + H+ | cytosol | - | ECIAI1_3579 | -
ASPARTATEKIN-RXN: aspartokinase/homoserine dehydrogenase I | L-aspartate + ATP -> L-aspartyl-4-phosphate + ADP | cytosol | - | (ECIAI1_4149) or (ECIAI1_4249) or (ECIAI1_0002) | -
HOMOSERDEHYDROG-RXN: aspartokinase/homoserine dehydrogenase I | L-aspartate 4-semialdehyde + NAD(P)H + H+ -> L-homoserine + NAD(P)+ | cytosol | - | (ECIAI1_4149) or (ECIAI1_0002) | -

Genes: ECIAI1_3579, ECIAI1_4149, ECIAI1_4249, ECIAI1_0002